Riboflavin metabolism in Blautia obeum ATCC 29174
Subsystem of . (ModelSEED/MicrobiomeNotebooks), a genome-scale metabolic model of Blautia obeum ATCC 29174. It holds 10 reactions and 5 genes.
The model file names no subsystems; reactions are grouped by the subsystem or pathway that their identifiers have in BiGG, VMH, KEGG or MetaCyc, so a group may be only a fragment of its pathway.

1. D-ribulose 5-phosphate formate-lyase (L-3,4-dihydroxybutan-2-one 4-phosphate-forming) (rxn05040_c0), EC 4.1.99.12
   D-Ribulose5-phosphate → Formate + H+ + 3-4-dihydroxy-2-butanone4-phosphate  (cytosol)
   Genes: ADFNDI_16650

2. 5-amino-6-(D-ribitylamino)uracil butanedionetransferase (rxn03080_c0), EC 2.5.1.78
   4--1-D-Ribitylamino-5-aminouracil + 3-4-dihydroxy-2-butanone4-phosphate → 2 H2O + Phosphate + H+ + 6-7-Dimethyl-8--1-D-ribityllumazine  (cytosol)
   Genes: ADFNDI_16645

3. 6,7-Dimethyl-8-(1-D-ribityl)lumazine:6,7-dimethyl-8-(1-D-ribityl)lumazine 2,3-butanediyltransferase (rxn00048_c0), EC 2.5.1.9
   H+ + 2 6-7-Dimethyl-8--1-D-ribityllumazine → Riboflavin + 4--1-D-Ribitylamino-5-aminouracil  (cytosol)
   Genes: ADFNDI_16655

4. ATP:riboflavin 5'-phosphotransferase (rxn00392_c0), EC 2.7.1.26
   ATP + Riboflavin ⇌ ADP + FMN + H+  (cytosol)
   Genes: ADFNDI_07360

5. ATP:FMN adenylyltransferase (rxn00122_c0), EC 2.7.7.2
   ATP + FMN → PPi + FAD  (cytosol)
   Genes: ADFNDI_07360

6. GTP 7,8-8,9-dihydrolase (diphosphate-forming) (rxn00300_c0), EC 3.5.4.25
   3 H2O + GTP → PPi + Formate + 3 H+ + 2,5-Diamino-6-(5'-phosphoribosylamino)-4-pyrimidineone  (cytosol)
   Genes: ADFNDI_16650

7. 2,5-Diamino-6-hydroxy-4-(5-phosphoribosylamino)-pyrimidine 2-aminohydrolase (rxn02475_c0), EC 3.5.4.26
   H2O + H+ + 2,5-Diamino-6-(5'-phosphoribosylamino)-4-pyrimidineone → NH3 + 5-Amino-6--5-phosphoribosylaminouracil  (cytosol)
   Genes: ADFNDI_16660

8. 5-amino-6-(5-phosphoribitylamino)uracil:NADP+ 1'-oxidoreductase (rxn02474_c0), EC 1.1.1.193
   NADP + 5-Amino-6--5-phosphoribitylaminouracil ⇌ NADPH + H+ + 5-Amino-6--5-phosphoribosylaminouracil  (cytosol)
   Genes: ADFNDI_16660

9. 2,5-diamino-6-ribitylamino-4(3H)-pyrimidinone 5'-phosphate deaminase (rxn10506_c0), EC 3.5.4.-
   H2O + H+ + 2,5-diamino-6-ribitylamino-4(3H)-pyrimidinone 5'-phosphate → NH3 + 5-Amino-6--5-phosphoribitylaminouracil  (cytosol)
   Genes: ADFNDI_16660

10. pyrimidine phosphatase (rxn05039_c0), EC 3.1.3.-, 3.1.3.104
   H2O + 5-Amino-6--5-phosphoribitylaminouracil → Phosphate + 4--1-D-Ribitylamino-5-aminouracil  (cytosol)